One subsystem of Pre-synaptic neuron GSMM (SchroederLabWSU/ecMMU1868-TPS), a genome-scale metabolic model of Mus musculus: 1091 reactions and 60 genes (part 2 of 7).

reaction | equation | compartment | EC | gene rule | PMID
Very-Long-Chain 3-Oxoacyl Coenzyme A Synthase | 7Z-Octadecenoyl Coenzyme A + H+ + Malonyl Coenzyme A + 0.533462 prot_D3Z136 -> 3-Oxo-9-Cis-Eicosenoyl Coenzyme A + CO2 + CoA | cytoplasm | - | Elovl5 | -
Very-Long-Chain 3-Oxoacyl Coenzyme A Reductase | 3-Oxo-9-Cis-Eicosenoyl Coenzyme A + H+ + NADPH + 0.767342 prot_O70503 -> 3(S)-Hydroxy-9-Cis-Eicosenoyl Coenzyme A + NADP+ | cytoplasm | - | Hsd17b12 | -
Very-Long-Chain (3R)-3-Hydroxyacyl Coenzyme A Dehydratase | 3(S)-Hydroxy-9-Cis-Eicosenoyl Coenzyme A + 1.27456e-05 prot_Q8K2C9 -> Trans,Cis-2,9-Eicosadienoyl Coenzyme A + H2O | cytoplasm | - | Hacd3 | -
Very-Long-Chain Enoyl Coenzyme A Reductase | Trans,Cis-2,9-Eicosadienoyl Coenzyme A + H+ + NADPH + 196.451 prot_Q14C44 -> 9Z-Eicosenoyl Coenzyme A + NADP+ | cytoplasm | - | Tecr | -
Very-Long-Chain 3-Oxoacyl Coenzyme A Synthase | 9Z-Eicosenoyl Coenzyme A + H+ + Malonyl Coenzyme A + 0.533462 prot_D3Z136 -> 3-Oxo-11Cis-Docosenoyl Coenzyme A + CO2 + CoA | cytoplasm | - | Elovl5 | -
Very-Long-Chain 3-Oxoacyl Coenzyme A Reductase | 3-Oxo-11Cis-Docosenoyl Coenzyme A + H+ + NADPH + 0.767342 prot_O70503 -> 3(S)-Hydroxy-11Cis-Docosenoyl Coenzyme A + NADP+ | cytoplasm | - | Hsd17b12 | -
Very-Long-Chain (3R)-3-Hydroxyacyl Coenzyme A Dehydratase | 3(S)-Hydroxy-11Cis-Docosenoyl Coenzyme A + 1.27456e-05 prot_Q8K2C9 -> Trans,Cis-2,11-Docosadienoyl Coenzyme A + H2O | cytoplasm | - | Hacd3 | -
Very-Long-Chain Enoyl Coenzyme A Reductase | Trans,Cis-2,11-Docosadienoyl Coenzyme A + H+ + NADPH + 196.451 prot_Q14C44 -> 11Z-Docosenoyl Coenzyme A + NADP+ | cytoplasm | - | Tecr | -
Very-Long-Chain Enoyl Coenzyme A Reductase | Trans,Cis-2,11-Docosadienoyl Coenzyme A + H+ + NADPH + 17.0749 prot_F6V7S2 -> 11Z-Docosenoyl Coenzyme A + NADP+ | cytoplasm | - | Tecrl | -
Very-Long-Chain (3R)-3-Hydroxyacyl Coenzyme A Dehydratase | 3(S)-Hydroxy-11Cis-Docosenoyl Coenzyme A + 3.35934e-06 prot_Q9CQJ1 -> Trans,Cis-2,11-Docosadienoyl Coenzyme A + H2O | cytoplasm | - | Higd2a | -
Very-Long-Chain (3R)-3-Hydroxyacyl Coenzyme A Dehydratase | 3(S)-Hydroxy-11Cis-Docosenoyl Coenzyme A + 5.52187e-06 prot_A2AQ81 -> Trans,Cis-2,11-Docosadienoyl Coenzyme A + H2O | cytoplasm | - | Hacd1 | -
Very-Long-Chain (3R)-3-Hydroxyacyl Coenzyme A Dehydratase | 3(S)-Hydroxy-11Cis-Docosenoyl Coenzyme A + 8.04817e-06 prot_A2AKM2 -> Trans,Cis-2,11-Docosadienoyl Coenzyme A + H2O | cytoplasm | - | Hacd4 | -
Very-Long-Chain (3R)-3-Hydroxyacyl Coenzyme A Dehydratase | 3(S)-Hydroxy-11Cis-Docosenoyl Coenzyme A + 8.39303e-06 prot_Q9D3B1 -> Trans,Cis-2,11-Docosadienoyl Coenzyme A + H2O | cytoplasm | - | Hacd2 | -
Very-Long-Chain 3-Oxoacyl Coenzyme A Synthase | 9Z-Eicosenoyl Coenzyme A + H+ + Malonyl Coenzyme A + 0.330225 prot_Q4V9V3 -> 3-Oxo-11Cis-Docosenoyl Coenzyme A + CO2 + CoA | cytoplasm | - | Elovl1 | -
Very-Long-Chain 3-Oxoacyl Coenzyme A Synthase | 9Z-Eicosenoyl Coenzyme A + H+ + Malonyl Coenzyme A + 5.88914 prot_V9GXI2 -> 3-Oxo-11Cis-Docosenoyl Coenzyme A + CO2 + CoA | cytoplasm | - | Elovl4 | -
Very-Long-Chain 3-Oxoacyl Coenzyme A Synthase | 9Z-Eicosenoyl Coenzyme A + H+ + Malonyl Coenzyme A + 1.28388 prot_A0A498WFQ4 -> 3-Oxo-11Cis-Docosenoyl Coenzyme A + CO2 + CoA | cytoplasm | - | Elovl3 | -
Very-Long-Chain 3-Oxoacyl Coenzyme A Synthase | 9Z-Eicosenoyl Coenzyme A + H+ + Malonyl Coenzyme A + 49.8912 prot_Q9D2Y9 -> 3-Oxo-11Cis-Docosenoyl Coenzyme A + CO2 + CoA | cytoplasm | - | Elovl7 | -
Very-Long-Chain 3-Oxoacyl Coenzyme A Synthase | 9Z-Eicosenoyl Coenzyme A + H+ + Malonyl Coenzyme A + 126.465 prot_A0A0G2JGX5 -> 3-Oxo-11Cis-Docosenoyl Coenzyme A + CO2 + CoA | cytoplasm | - | Elovl6 | -
Very-Long-Chain 3-Oxoacyl Coenzyme A Synthase | 9Z-Eicosenoyl Coenzyme A + H+ + Malonyl Coenzyme A + 1.59537 prot_A0A0R4J1P7 -> 3-Oxo-11Cis-Docosenoyl Coenzyme A + CO2 + CoA | cytoplasm | - | Elovl2 | -
Very-Long-Chain Enoyl Coenzyme A Reductase | Trans,Cis-2,9-Eicosadienoyl Coenzyme A + H+ + NADPH + 17.0749 prot_F6V7S2 -> 9Z-Eicosenoyl Coenzyme A + NADP+ | cytoplasm | - | Tecrl | -
Very-Long-Chain (3R)-3-Hydroxyacyl Coenzyme A Dehydratase | 3(S)-Hydroxy-9-Cis-Eicosenoyl Coenzyme A + 3.35934e-06 prot_Q9CQJ1 -> Trans,Cis-2,9-Eicosadienoyl Coenzyme A + H2O | cytoplasm | - | Higd2a | -
Very-Long-Chain (3R)-3-Hydroxyacyl Coenzyme A Dehydratase | 3(S)-Hydroxy-9-Cis-Eicosenoyl Coenzyme A + 5.52187e-06 prot_A2AQ81 -> Trans,Cis-2,9-Eicosadienoyl Coenzyme A + H2O | cytoplasm | - | Hacd1 | -
Very-Long-Chain (3R)-3-Hydroxyacyl Coenzyme A Dehydratase | 3(S)-Hydroxy-9-Cis-Eicosenoyl Coenzyme A + 8.04817e-06 prot_A2AKM2 -> Trans,Cis-2,9-Eicosadienoyl Coenzyme A + H2O | cytoplasm | - | Hacd4 | -
Very-Long-Chain (3R)-3-Hydroxyacyl Coenzyme A Dehydratase | 3(S)-Hydroxy-9-Cis-Eicosenoyl Coenzyme A + 8.39303e-06 prot_Q9D3B1 -> Trans,Cis-2,9-Eicosadienoyl Coenzyme A + H2O | cytoplasm | - | Hacd2 | -
Very-Long-Chain 3-Oxoacyl Coenzyme A Synthase | 7Z-Octadecenoyl Coenzyme A + H+ + Malonyl Coenzyme A + 0.330225 prot_Q4V9V3 -> 3-Oxo-9-Cis-Eicosenoyl Coenzyme A + CO2 + CoA | cytoplasm | - | Elovl1 | -
Very-Long-Chain 3-Oxoacyl Coenzyme A Synthase | 7Z-Octadecenoyl Coenzyme A + H+ + Malonyl Coenzyme A + 5.88914 prot_V9GXI2 -> 3-Oxo-9-Cis-Eicosenoyl Coenzyme A + CO2 + CoA | cytoplasm | - | Elovl4 | -
Very-Long-Chain 3-Oxoacyl Coenzyme A Synthase | 7Z-Octadecenoyl Coenzyme A + H+ + Malonyl Coenzyme A + 1.28388 prot_A0A498WFQ4 -> 3-Oxo-9-Cis-Eicosenoyl Coenzyme A + CO2 + CoA | cytoplasm | - | Elovl3 | -
Very-Long-Chain 3-Oxoacyl Coenzyme A Synthase | 7Z-Octadecenoyl Coenzyme A + H+ + Malonyl Coenzyme A + 49.8912 prot_Q9D2Y9 -> 3-Oxo-9-Cis-Eicosenoyl Coenzyme A + CO2 + CoA | cytoplasm | - | Elovl7 | -
Very-Long-Chain 3-Oxoacyl Coenzyme A Synthase | 7Z-Octadecenoyl Coenzyme A + H+ + Malonyl Coenzyme A + 126.465 prot_A0A0G2JGX5 -> 3-Oxo-9-Cis-Eicosenoyl Coenzyme A + CO2 + CoA | cytoplasm | - | Elovl6 | -
Very-Long-Chain 3-Oxoacyl Coenzyme A Synthase | 7Z-Octadecenoyl Coenzyme A + H+ + Malonyl Coenzyme A + 1.59537 prot_A0A0R4J1P7 -> 3-Oxo-9-Cis-Eicosenoyl Coenzyme A + CO2 + CoA | cytoplasm | - | Elovl2 | -
Stearoyl Coenzyme A 9-Desaturase | H+ + NADPH + Oxygen + Stearoyl Coenzyme A (N-C18:0 Coenzyme A) -> 7Z-Octadecenoyl Coenzyme A + 2 H2O + NADP+ | cytoplasm | - | Gm8091 | -
RE0565 | H+ + Malonyl Coenzyme A + 5.88914 prot_V9GXI2 + Stearoyl Coenzyme A (N-C18:0 Coenzyme A) -> 3-Oxoeicosanoyl Coenzyme A + CO2 + CoA | cytoplasm | 2.3.1.199 | Elovl4 | -
RE0566 | 3-Oxoeicosanoyl Coenzyme A + H+ + NADPH + 0.912804 prot_standard -> 3-Hydroxyeicosanoyl Coenzyme A + NADP+ | cytoplasm | - | - | -
RE0566 (reversible) | 3-Hydroxyeicosanoyl Coenzyme A + NADP+ + 0.912804 prot_standard -> 3-Oxoeicosanoyl Coenzyme A + H+ + NADPH | cytoplasm | - | - | -
RE0567 | 3-Hydroxyeicosanoyl Coenzyme A + 0.912804 prot_standard -> (2E)-Eicosenoyl Coenzyme A + H2O | cytoplasm | - | - | -
RE0567 (reversible) | (2E)-Eicosenoyl Coenzyme A + H2O + 0.912804 prot_standard -> 3-Hydroxyeicosanoyl Coenzyme A | cytoplasm | - | - | -
RE0568 | (2E)-Eicosenoyl Coenzyme A + H+ + NADPH + 0.0983403 prot_Q569Z0 -> Arachidoyl Coenzyme A + NADP+ | cytoplasm | - | Rpl14 | -
RE0568 (reversible) | Arachidoyl Coenzyme A + NADP+ + 0.246173 prot_Q569Z0 -> (2E)-Eicosenoyl Coenzyme A + H+ + NADPH | cytoplasm | - | Rpl14 | -
RE0569 | Arachidoyl Coenzyme A + H+ + Malonyl Coenzyme A + 3.91031 prot_V9GXI2 -> 3-Oxodocosanoyl Coenzyme A + CO2 + CoA | cytoplasm | - | Elovl4 | -
RE0570 | 3-Oxodocosanoyl Coenzyme A + H+ + NADPH + 0.912804 prot_standard -> 3-Hydroxydocosanoyl Coenzyme A + NADP+ | cytoplasm | 1.1.1.330 | - | -
RE0570 (reversible) | 3-Hydroxydocosanoyl Coenzyme A + NADP+ + 0.912804 prot_standard -> 3-Oxodocosanoyl Coenzyme A + H+ + NADPH | cytoplasm | 1.1.1.330 | - | -
RE0571 | 3-Hydroxydocosanoyl Coenzyme A + 0.912804 prot_standard -> (2E)-Docosenoyl Coenzyme A + H2O | cytoplasm | 4.2.1.134 | - | -
Very-Long-Chain Enoyl Coenzyme A Reductase | (2E)-Docosenoyl Coenzyme A + H+ + NADPH + 196.451 prot_Q14C44 -> Docosanoyl Coenzyme A + NADP+ | cytoplasm | - | Tecr | -
Very-Long-Chain 3-Oxoacyl Coenzyme A Synthase | Docosanoyl Coenzyme A + H+ + Malonyl Coenzyme A + 0.201367 prot_D3Z136 -> 3-Oxotetracosanoyl Coenzyme A + CO2 + CoA | cytoplasm | - | Elovl5 | -
RE0574 | 3-Oxotetracosanoyl Coenzyme A + H+ + NADPH + 0.912804 prot_standard -> 3-Hydroxytetracosanoyl Coenzyme A + NADP+ | cytoplasm | 1.1.1.330 | - | -
RE0574 (reversible) | 3-Hydroxytetracosanoyl Coenzyme A + NADP+ + 0.912804 prot_standard -> 3-Oxotetracosanoyl Coenzyme A + H+ + NADPH | cytoplasm | 1.1.1.330 | - | -
RE0575 | 3-Hydroxytetracosanoyl Coenzyme A + 0.912804 prot_standard -> (2E)-Tetracosenoyl Coenzyme A + H2O | cytoplasm | - | - | -
RE0575 (reversible) | (2E)-Tetracosenoyl Coenzyme A + H2O + 0.912804 prot_standard -> 3-Hydroxytetracosanoyl Coenzyme A | cytoplasm | - | - | -
RE0576C | (2E)-Tetracosenoyl Coenzyme A + H+ + NADPH + 0.912804 prot_standard -> NADP+ + Tetracosanoyl Coenzyme A | cytoplasm | - | - | -
Very-Long-Chain 3-Oxoacyl Coenzyme A Synthase | H+ + Malonyl Coenzyme A + 0.533462 prot_D3Z136 + Tetracosanoyl Coenzyme A -> 3-Oxohexacosyl Coenzyme A + CO2 + CoA | cytoplasm | - | Elovl5 | -
Very-Long-Chain 3-Oxoacyl Coenzyme A Reductase | 3-Oxohexacosyl Coenzyme A + H+ + NADPH + 0.767342 prot_O70503 -> 3-Hydroxyhexacosanoyl Coenzyme A + NADP+ | cytoplasm | - | Hsd17b12 | -
Very-Long-Chain (3R)-3-Hydroxyacyl Coenzyme A Dehydratase | 3-Hydroxyhexacosanoyl Coenzyme A + 1.27456e-05 prot_Q8K2C9 -> (2E)-Hexacosenoyl Coenzyme A + H2O | cytoplasm | - | Hacd3 | -
Very-Long-Chain Enoyl Coenzyme A Reductase | (2E)-Hexacosenoyl Coenzyme A + H+ + NADPH + 196.451 prot_Q14C44 -> Hexacosanoyl Coenzyme A + NADP+ | cytoplasm | - | Tecr | -
Very-Long-Chain Enoyl Coenzyme A Reductase | (2E)-Hexacosenoyl Coenzyme A + H+ + NADPH + 17.0749 prot_F6V7S2 -> Hexacosanoyl Coenzyme A + NADP+ | cytoplasm | - | Tecrl | -
Very-Long-Chain (3R)-3-Hydroxyacyl Coenzyme A Dehydratase | 3-Hydroxyhexacosanoyl Coenzyme A + 3.35934e-06 prot_Q9CQJ1 -> (2E)-Hexacosenoyl Coenzyme A + H2O | cytoplasm | - | Higd2a | -
Very-Long-Chain (3R)-3-Hydroxyacyl Coenzyme A Dehydratase | 3-Hydroxyhexacosanoyl Coenzyme A + 5.52187e-06 prot_A2AQ81 -> (2E)-Hexacosenoyl Coenzyme A + H2O | cytoplasm | - | Hacd1 | -
Very-Long-Chain (3R)-3-Hydroxyacyl Coenzyme A Dehydratase | 3-Hydroxyhexacosanoyl Coenzyme A + 8.04817e-06 prot_A2AKM2 -> (2E)-Hexacosenoyl Coenzyme A + H2O | cytoplasm | - | Hacd4 | -
Very-Long-Chain (3R)-3-Hydroxyacyl Coenzyme A Dehydratase | 3-Hydroxyhexacosanoyl Coenzyme A + 8.39303e-06 prot_Q9D3B1 -> (2E)-Hexacosenoyl Coenzyme A + H2O | cytoplasm | - | Hacd2 | -
Very-Long-Chain 3-Oxoacyl Coenzyme A Synthase | H+ + Malonyl Coenzyme A + 0.330225 prot_Q4V9V3 + Tetracosanoyl Coenzyme A -> 3-Oxohexacosyl Coenzyme A + CO2 + CoA | cytoplasm | - | Elovl1 | -
Very-Long-Chain 3-Oxoacyl Coenzyme A Synthase | H+ + Malonyl Coenzyme A + 5.88914 prot_V9GXI2 + Tetracosanoyl Coenzyme A -> 3-Oxohexacosyl Coenzyme A + CO2 + CoA | cytoplasm | - | Elovl4 | -
Very-Long-Chain 3-Oxoacyl Coenzyme A Synthase | H+ + Malonyl Coenzyme A + 1.28388 prot_A0A498WFQ4 + Tetracosanoyl Coenzyme A -> 3-Oxohexacosyl Coenzyme A + CO2 + CoA | cytoplasm | - | Elovl3 | -
Very-Long-Chain 3-Oxoacyl Coenzyme A Synthase | H+ + Malonyl Coenzyme A + 49.8912 prot_Q9D2Y9 + Tetracosanoyl Coenzyme A -> 3-Oxohexacosyl Coenzyme A + CO2 + CoA | cytoplasm | - | Elovl7 | -
Very-Long-Chain 3-Oxoacyl Coenzyme A Synthase | H+ + Malonyl Coenzyme A + 126.465 prot_A0A0G2JGX5 + Tetracosanoyl Coenzyme A -> 3-Oxohexacosyl Coenzyme A + CO2 + CoA | cytoplasm | - | Elovl6 | -
Very-Long-Chain 3-Oxoacyl Coenzyme A Synthase | H+ + Malonyl Coenzyme A + 1.59537 prot_A0A0R4J1P7 + Tetracosanoyl Coenzyme A -> 3-Oxohexacosyl Coenzyme A + CO2 + CoA | cytoplasm | - | Elovl2 | -
RE0576C (reversible) | NADP+ + 0.912804 prot_standard + Tetracosanoyl Coenzyme A -> (2E)-Tetracosenoyl Coenzyme A + H+ + NADPH | cytoplasm | - | - | -
Palmitoyl Coenzyme A Hydrolase | H2O + 0.145987 prot_B2RTE4 + Tetracosanoyl Coenzyme A -> CoA + H+ + Lignocerate | cytoplasm | - | Acot6 | -
Palmitoyl Coenzyme A Hydrolase (reversible) | CoA + H+ + Lignocerate + 2.2335 prot_B2RTE4 -> H2O + Tetracosanoyl Coenzyme A | cytoplasm | - | Acot6 | -
Palmitoyl Coenzyme A Hydrolase | H2O + 0.0973861 prot_A0A1Y7VMZ4 + Tetracosanoyl Coenzyme A -> CoA + H+ + Lignocerate | cytoplasm | - | Acot3 | -
Palmitoyl Coenzyme A Hydrolase (reversible) | CoA + H+ + Lignocerate + 0.565396 prot_A0A1Y7VMZ4 -> H2O + Tetracosanoyl Coenzyme A | cytoplasm | - | Acot3 | -
Palmitoyl Coenzyme A Hydrolase | H2O + 0.145091 prot_Q91X34 + Tetracosanoyl Coenzyme A -> CoA + H+ + Lignocerate | cytoplasm | - | Baat | -
Palmitoyl Coenzyme A Hydrolase (reversible) | CoA + H+ + Lignocerate + 0.145091 prot_Q91X34 -> H2O + Tetracosanoyl Coenzyme A | cytoplasm | - | Baat | -
Very-Long-Chain 3-Oxoacyl Coenzyme A Synthase | Docosanoyl Coenzyme A + H+ + Malonyl Coenzyme A + 0.330225 prot_Q4V9V3 -> 3-Oxotetracosanoyl Coenzyme A + CO2 + CoA | cytoplasm | - | Elovl1 | -
Very-Long-Chain 3-Oxoacyl Coenzyme A Synthase | Docosanoyl Coenzyme A + H+ + Malonyl Coenzyme A + 3.84127 prot_V9GXI2 -> 3-Oxotetracosanoyl Coenzyme A + CO2 + CoA | cytoplasm | - | Elovl4 | -
Very-Long-Chain 3-Oxoacyl Coenzyme A Synthase | Docosanoyl Coenzyme A + H+ + Malonyl Coenzyme A + 1.28388 prot_A0A498WFQ4 -> 3-Oxotetracosanoyl Coenzyme A + CO2 + CoA | cytoplasm | - | Elovl3 | -
Very-Long-Chain 3-Oxoacyl Coenzyme A Synthase | Docosanoyl Coenzyme A + H+ + Malonyl Coenzyme A + 24.8191 prot_Q9D2Y9 -> 3-Oxotetracosanoyl Coenzyme A + CO2 + CoA | cytoplasm | - | Elovl7 | -
Very-Long-Chain 3-Oxoacyl Coenzyme A Synthase | Docosanoyl Coenzyme A + H+ + Malonyl Coenzyme A + 62.2072 prot_A0A0G2JGX5 -> 3-Oxotetracosanoyl Coenzyme A + CO2 + CoA | cytoplasm | - | Elovl6 | -
Very-Long-Chain 3-Oxoacyl Coenzyme A Synthase | Docosanoyl Coenzyme A + H+ + Malonyl Coenzyme A + 0.649652 prot_A0A0R4J1P7 -> 3-Oxotetracosanoyl Coenzyme A + CO2 + CoA | cytoplasm | - | Elovl2 | -
Palmitoyl Coenzyme A Hydrolase | Docosanoyl Coenzyme A + H2O + 3.7293 prot_B2RTE4 -> CoA + Docosanoic Acid + H+ | cytoplasm | - | Acot6 | -
Palmitoyl Coenzyme A Hydrolase (reversible) | CoA + Docosanoic Acid + H+ + 2.2335 prot_B2RTE4 -> Docosanoyl Coenzyme A + H2O | cytoplasm | - | Acot6 | -
Palmitoyl Coenzyme A Hydrolase | Docosanoyl Coenzyme A + H2O + 2.70461 prot_A0A1Y7VMZ4 -> CoA + Docosanoic Acid + H+ | cytoplasm | - | Acot3 | -
Palmitoyl Coenzyme A Hydrolase (reversible) | CoA + Docosanoic Acid + H+ + 0.565396 prot_A0A1Y7VMZ4 -> Docosanoyl Coenzyme A + H2O | cytoplasm | - | Acot3 | -
Palmitoyl Coenzyme A Hydrolase | Docosanoyl Coenzyme A + H2O + 0.145091 prot_Q91X34 -> CoA + Docosanoic Acid + H+ | cytoplasm | - | Baat | -
Palmitoyl Coenzyme A Hydrolase (reversible) | CoA + Docosanoic Acid + H+ + 0.145091 prot_Q91X34 -> Docosanoyl Coenzyme A + H2O | cytoplasm | - | Baat | -
Very-Long-Chain Enoyl Coenzyme A Reductase | (2E)-Docosenoyl Coenzyme A + H+ + NADPH + 17.0749 prot_F6V7S2 -> Docosanoyl Coenzyme A + NADP+ | cytoplasm | - | Tecrl | -
RE0571 (reversible) | (2E)-Docosenoyl Coenzyme A + H2O + 0.912804 prot_standard -> 3-Hydroxydocosanoyl Coenzyme A | cytoplasm | 4.2.1.134 | - | -
RE0569 | Arachidoyl Coenzyme A + H+ + Malonyl Coenzyme A + 60.5702 prot_A0A0G2JGX5 -> 3-Oxodocosanoyl Coenzyme A + CO2 + CoA | cytoplasm | - | Elovl6 | -
RE0569 | Arachidoyl Coenzyme A + H+ + Malonyl Coenzyme A + 0.196702 prot_D3Z136 -> 3-Oxodocosanoyl Coenzyme A + CO2 + CoA | cytoplasm | - | Elovl5 | -
RE0569 | Arachidoyl Coenzyme A + H+ + Malonyl Coenzyme A + 0.647406 prot_A0A0R4J1P7 -> 3-Oxodocosanoyl Coenzyme A + CO2 + CoA | cytoplasm | - | Elovl2 | -
Palmitoyl Coenzyme A Hydrolase | Arachidoyl Coenzyme A + H2O + 3.50948 prot_B2RTE4 -> Arachidic Acid + CoA + H+ | cytoplasm | - | Acot6 | -
Palmitoyl Coenzyme A Hydrolase (reversible) | Arachidic Acid + CoA + H+ + 2.2335 prot_B2RTE4 -> Arachidoyl Coenzyme A + H2O | cytoplasm | - | Acot6 | -
Palmitoyl Coenzyme A Hydrolase | Arachidoyl Coenzyme A + H2O + 2.40446 prot_A0A1Y7VMZ4 -> Arachidic Acid + CoA + H+ | cytoplasm | - | Acot3 | -
Palmitoyl Coenzyme A Hydrolase (reversible) | Arachidic Acid + CoA + H+ + 0.565396 prot_A0A1Y7VMZ4 -> Arachidoyl Coenzyme A + H2O | cytoplasm | - | Acot3 | -
Palmitoyl Coenzyme A Hydrolase | Arachidoyl Coenzyme A + H2O + 0.145091 prot_Q91X34 -> Arachidic Acid + CoA + H+ | cytoplasm | - | Baat | -
Palmitoyl Coenzyme A Hydrolase (reversible) | Arachidic Acid + CoA + H+ + 0.145091 prot_Q91X34 -> Arachidoyl Coenzyme A + H2O | cytoplasm | - | Baat | -
RE0565 | H+ + Malonyl Coenzyme A + 126.465 prot_A0A0G2JGX5 + Stearoyl Coenzyme A (N-C18:0 Coenzyme A) -> 3-Oxoeicosanoyl Coenzyme A + CO2 + CoA | cytoplasm | 2.3.1.199 | Elovl6 | -
RE0565 | H+ + Malonyl Coenzyme A + 0.533462 prot_D3Z136 + Stearoyl Coenzyme A (N-C18:0 Coenzyme A) -> 3-Oxoeicosanoyl Coenzyme A + CO2 + CoA | cytoplasm | 2.3.1.199 | Elovl5 | -
RE0565 | H+ + Malonyl Coenzyme A + 1.59537 prot_A0A0R4J1P7 + Stearoyl Coenzyme A (N-C18:0 Coenzyme A) -> 3-Oxoeicosanoyl Coenzyme A + CO2 + CoA | cytoplasm | 2.3.1.199 | Elovl2 | -
Fatty acyl CoA synthase  n C180CoA | 3 H+ + Malonyl Coenzyme A + 2 NADPH + Palmitoyl Coenzyme A (N-C16:0 Coenzyme A) + 0.00208863 prot_A0A0G2JGX5 + 0.0162467 prot_A0A0R4J1P7 + 0.137239 prot_A0A0U1RNJ1 + 0.0108606 prot_D3Z136 -> CO2 + CoA + H2O + 2 NADP+ + Stearoyl Coenzyme A (N-C18:0 Coenzyme A) | cytoplasm | 2.3.1.86 | Fasn and Elovl6 and Elovl5 and Elovl2 | -
Very-Long-Chain 3-Oxoacyl Coenzyme A Synthase | H+ + Malonyl Coenzyme A + Palmitoyl Coenzyme A (N-C16:0 Coenzyme A) + 0.533462 prot_D3Z136 -> 3-Oxooctadecanoyl Coenzyme A + CO2 + CoA | cytoplasm | - | Elovl5 | -
RE0581 | 3-Oxooctadecanoyl Coenzyme A + H+ + NADPH + 0.912804 prot_standard -> 3-Hydroxyoctadecanoyl Coenzyme A + NADP+ | cytoplasm | 1.1.1.211, 1.1.1.330 | - | -
Very-Long-Chain (3R)-3-Hydroxyacyl Coenzyme A Dehydratase | 3-Hydroxyoctadecanoyl Coenzyme A + 1.01749 prot_Q8K2C9 -> H2O + (2E)-Octadecenoyl Coenzyme A | cytoplasm | - | Hacd3 | -
Very-Long-Chain (3R)-3-Hydroxyacyl Coenzyme A Dehydratase | 3-Hydroxyoctadecanoyl Coenzyme A + 0.560635 prot_Q9CQJ1 -> H2O + (2E)-Octadecenoyl Coenzyme A | cytoplasm | - | Higd2a | -
Very-Long-Chain (3R)-3-Hydroxyacyl Coenzyme A Dehydratase | 3-Hydroxyoctadecanoyl Coenzyme A + 0.152457 prot_A2AQ81 -> H2O + (2E)-Octadecenoyl Coenzyme A | cytoplasm | - | Hacd1 | -
Very-Long-Chain (3R)-3-Hydroxyacyl Coenzyme A Dehydratase | 3-Hydroxyoctadecanoyl Coenzyme A + 17.147 prot_A2AKM2 -> H2O + (2E)-Octadecenoyl Coenzyme A | cytoplasm | - | Hacd4 | -
Very-Long-Chain (3R)-3-Hydroxyacyl Coenzyme A Dehydratase | 3-Hydroxyoctadecanoyl Coenzyme A + 0.822211 prot_Q9D3B1 -> H2O + (2E)-Octadecenoyl Coenzyme A | cytoplasm | - | Hacd2 | -
RE0581 (reversible) | 3-Hydroxyoctadecanoyl Coenzyme A + NADP+ + 0.912804 prot_standard -> 3-Oxooctadecanoyl Coenzyme A + H+ + NADPH | cytoplasm | 1.1.1.211, 1.1.1.330 | - | -
Very-Long-Chain 3-Oxoacyl Coenzyme A Synthase | H+ + Malonyl Coenzyme A + Palmitoyl Coenzyme A (N-C16:0 Coenzyme A) + 0.330225 prot_Q4V9V3 -> 3-Oxooctadecanoyl Coenzyme A + CO2 + CoA | cytoplasm | - | Elovl1 | -
Very-Long-Chain 3-Oxoacyl Coenzyme A Synthase | H+ + Malonyl Coenzyme A + Palmitoyl Coenzyme A (N-C16:0 Coenzyme A) + 5.88914 prot_V9GXI2 -> 3-Oxooctadecanoyl Coenzyme A + CO2 + CoA | cytoplasm | - | Elovl4 | -
Very-Long-Chain 3-Oxoacyl Coenzyme A Synthase | H+ + Malonyl Coenzyme A + Palmitoyl Coenzyme A (N-C16:0 Coenzyme A) + 1.28388 prot_A0A498WFQ4 -> 3-Oxooctadecanoyl Coenzyme A + CO2 + CoA | cytoplasm | - | Elovl3 | -
Very-Long-Chain 3-Oxoacyl Coenzyme A Synthase | H+ + Malonyl Coenzyme A + Palmitoyl Coenzyme A (N-C16:0 Coenzyme A) + 49.8912 prot_Q9D2Y9 -> 3-Oxooctadecanoyl Coenzyme A + CO2 + CoA | cytoplasm | - | Elovl7 | -
Very-Long-Chain 3-Oxoacyl Coenzyme A Synthase | H+ + Malonyl Coenzyme A + Palmitoyl Coenzyme A (N-C16:0 Coenzyme A) + 126.465 prot_A0A0G2JGX5 -> 3-Oxooctadecanoyl Coenzyme A + CO2 + CoA | cytoplasm | - | Elovl6 | -
Very-Long-Chain 3-Oxoacyl Coenzyme A Synthase | H+ + Malonyl Coenzyme A + Palmitoyl Coenzyme A (N-C16:0 Coenzyme A) + 1.59537 prot_A0A0R4J1P7 -> 3-Oxooctadecanoyl Coenzyme A + CO2 + CoA | cytoplasm | - | Elovl2 | -
Stearoyl Coenzyme A 9-Desaturase | H+ + NADPH + Oxygen + Palmitoyl Coenzyme A (N-C16:0 Coenzyme A) + 10428.4 prot_P13516 -> 7Z-Hexadecenoyl Coenzyme A + 2 H2O + NADP+ | cytoplasm | - | Scd1 | -
Stearoyl Coenzyme A 9-Desaturase | H+ + NADPH + Oxygen + Palmitoyl Coenzyme A (N-C16:0 Coenzyme A) -> 7Z-Hexadecenoyl Coenzyme A + 2 H2O + NADP+ | cytoplasm | - | Gm8091 | -
Fatty acyl CoA synthase  n C160CoA | 3 H+ + Malonyl Coenzyme A + 2 NADPH + 0.00208863 prot_A0A0G2JGX5 + 0.0162467 prot_A0A0R4J1P7 + 0.137239 prot_A0A0U1RNJ1 + 0.0108606 prot_D3Z136 + Myristoyl Coenzyme A -> CO2 + CoA + H2O + 2 NADP+ + Palmitoyl Coenzyme A (N-C16:0 Coenzyme A) | cytoplasm | 2.3.1.86 | Fasn and Elovl6 and Elovl5 and Elovl2 | -
Stearoyl Coenzyme A 9-Desaturase | H+ + NADPH + Oxygen + 10428.4 prot_P13516 + Myristoyl Coenzyme A -> 9E-Tetradecenoyl Coenzyme A + 2 H2O + NADP+ | cytoplasm | - | Scd1 | -
Stearoyl Coenzyme A 9-Desaturase | H+ + NADPH + Oxygen + Myristoyl Coenzyme A -> 9E-Tetradecenoyl Coenzyme A + 2 H2O + NADP+ | cytoplasm | - | Gm8091 | -
Stearoyl Coenzyme A 9-Desaturase | H+ + NADPH + Oxygen + 10428.4 prot_P13516 + Myristoyl Coenzyme A -> Cis-Myrist-7-Enoyl Coenzyme A + 2 H2O + NADP+ | cytoplasm | - | Scd1 | -
Stearoyl Coenzyme A 9-Desaturase | H+ + NADPH + Oxygen + Myristoyl Coenzyme A -> Cis-Myrist-7-Enoyl Coenzyme A + 2 H2O + NADP+ | cytoplasm | - | Gm8091 | -
Stearoyl Coenzyme A 9-Desaturase | H+ + NADPH + Oxygen + 10428.4 prot_P13516 + Myristoyl Coenzyme A -> 5Z-Tetradecenoyl Coenzyme A + 2 H2O + NADP+ | cytoplasm | - | Scd1 | -
Stearoyl Coenzyme A 9-Desaturase | H+ + NADPH + Oxygen + Myristoyl Coenzyme A -> 5Z-Tetradecenoyl Coenzyme A + 2 H2O + NADP+ | cytoplasm | - | Gm8091 | -
Fatty acyl CoA synthase  n C140CoA | Lauroyl Coenzyme A + 3 H+ + Malonyl Coenzyme A + 2 NADPH + 0.00208863 prot_A0A0G2JGX5 + 0.0162467 prot_A0A0R4J1P7 + 0.137239 prot_A0A0U1RNJ1 + 0.0108606 prot_D3Z136 -> CO2 + CoA + H2O + 2 NADP+ + Myristoyl Coenzyme A | cytoplasm | 2.3.1.86 | Fasn and Elovl6 and Elovl5 and Elovl2 | -
Fatty acyl CoA synthase  n C120CoA | Decanoyl Coenzyme A (N-C10:0 Coenzyme A) + 3 H+ + Malonyl Coenzyme A + 2 NADPH + 0.00208863 prot_A0A0G2JGX5 + 0.0162467 prot_A0A0R4J1P7 + 0.137239 prot_A0A0U1RNJ1 + 0.0108606 prot_D3Z136 -> CO2 + CoA + Lauroyl Coenzyme A + H2O + 2 NADP+ | cytoplasm | 2.3.1.86 | Fasn and Elovl6 and Elovl5 and Elovl2 | -
Fatty acyl CoA synthase  n C100CoA | 3 H+ + Malonyl Coenzyme A + 2 NADPH + Octanoyl Coenzyme A (N-C8:0 Coenzyme A) + 0.00208863 prot_A0A0G2JGX5 + 0.0162467 prot_A0A0R4J1P7 + 0.137239 prot_A0A0U1RNJ1 + 0.0108606 prot_D3Z136 -> CO2 + CoA + Decanoyl Coenzyme A (N-C10:0 Coenzyme A) + H2O + 2 NADP+ | cytoplasm | 2.3.1.86 | Fasn and Elovl6 and Elovl5 and Elovl2 | -
Carboxylic Acid:Coa Ligase (AMP-Forming) | ATP + Butyrate + CoA + 3.0381 prot_Q3UNX5 -> AMP + Butanoyl Coenzyme A + Diphosphate | cytoplasm | - | Acsm3 | -
Carboxylic Acid:Coa Ligase (AMP-Forming) | ATP + Butyrate + CoA + 2.6341 prot_Q8R1K7 -> AMP + Butanoyl Coenzyme A + Diphosphate | cytoplasm | - | Acsm2 | -
Carboxylic Acid:Coa Ligase (AMP-Forming) | ATP + Butyrate + CoA + 4.00124 prot_Q91VA0 -> AMP + Butanoyl Coenzyme A + Diphosphate | cytoplasm | - | Acsm1 | -
Carboxylic Acid:Coa Ligase (AMP-Forming) | ATP + Butyrate + CoA + 0.0235577 prot_A0A140LI83 -> AMP + Butanoyl Coenzyme A + Diphosphate | cytoplasm | - | Acsm5 | -
Carboxylic Acid:Coa Ligase (AMP-Forming) | ATP + Butyrate + CoA + 4.04245 prot_Q80W40 -> AMP + Butanoyl Coenzyme A + Diphosphate | cytoplasm | - | Acsm4 | -
Butyrate Coenzyme A Ligase | Valeric Acid + ATP + CoA + 4.05456 prot_Q3UNX5 -> Pentanoyl Coenzyme A + AMP + Diphosphate | cytoplasm | - | Acsm3 | -
Butyrate Coenzyme A Ligase | Valeric Acid + ATP + CoA + 4.43291 prot_Q8R1K7 -> Pentanoyl Coenzyme A + AMP + Diphosphate | cytoplasm | - | Acsm2 | -
Butyrate Coenzyme A Ligase | Valeric Acid + ATP + CoA + 4.00124 prot_Q91VA0 -> Pentanoyl Coenzyme A + AMP + Diphosphate | cytoplasm | - | Acsm1 | -
Butyrate Coenzyme A Ligase | Valeric Acid + ATP + CoA + 0.0235577 prot_A0A140LI83 -> Pentanoyl Coenzyme A + AMP + Diphosphate | cytoplasm | - | Acsm5 | -
Butyrate Coenzyme A Ligase | Valeric Acid + ATP + CoA + 4.04245 prot_Q80W40 -> Pentanoyl Coenzyme A + AMP + Diphosphate | cytoplasm | - | Acsm4 | -
Butyrate Coenzyme A Ligase | ATP + Caproic Acid + CoA + 4.05456 prot_Q3UNX5 -> AMP + Hexanoyl Coenzyme A (N-C6:0Coenzyme A) + Diphosphate | cytoplasm | - | Acsm3 | -
Butyrate Coenzyme A Ligase | ATP + Caproic Acid + CoA + 4.43291 prot_Q8R1K7 -> AMP + Hexanoyl Coenzyme A (N-C6:0Coenzyme A) + Diphosphate | cytoplasm | - | Acsm2 | -
Butyrate Coenzyme A Ligase | ATP + Caproic Acid + CoA + 4.00124 prot_Q91VA0 -> AMP + Hexanoyl Coenzyme A (N-C6:0Coenzyme A) + Diphosphate | cytoplasm | - | Acsm1 | -
Butyrate Coenzyme A Ligase | ATP + Caproic Acid + CoA + 0.0235577 prot_A0A140LI83 -> AMP + Hexanoyl Coenzyme A (N-C6:0Coenzyme A) + Diphosphate | cytoplasm | - | Acsm5 | -
Butyrate Coenzyme A Ligase | ATP + Caproic Acid + CoA + 4.04245 prot_Q80W40 -> AMP + Hexanoyl Coenzyme A (N-C6:0Coenzyme A) + Diphosphate | cytoplasm | - | Acsm4 | -
Butyrate Coenzyme A Ligase | Heptylic Acid + ATP + CoA + 4.05456 prot_Q3UNX5 -> Heptanoyl Coenzyme A + AMP + Diphosphate | cytoplasm | - | Acsm3 | -
Butyrate Coenzyme A Ligase | Heptylic Acid + ATP + CoA + 4.43291 prot_Q8R1K7 -> Heptanoyl Coenzyme A + AMP + Diphosphate | cytoplasm | - | Acsm2 | -
Butyrate Coenzyme A Ligase | Heptylic Acid + ATP + CoA + 4.00124 prot_Q91VA0 -> Heptanoyl Coenzyme A + AMP + Diphosphate | cytoplasm | - | Acsm1 | -
Butyrate Coenzyme A Ligase | Heptylic Acid + ATP + CoA + 0.0235577 prot_A0A140LI83 -> Heptanoyl Coenzyme A + AMP + Diphosphate | cytoplasm | - | Acsm5 | -
Butyrate Coenzyme A Ligase | Heptylic Acid + ATP + CoA + 4.04245 prot_Q80W40 -> Heptanoyl Coenzyme A + AMP + Diphosphate | cytoplasm | - | Acsm4 | -
Butyrate Coenzyme A Ligase | Nonanoic Acid + ATP + CoA + 4.05456 prot_Q3UNX5 -> Nonanoyl Coenzyme A + AMP + Diphosphate | cytoplasm | - | Acsm3 | -
Butyrate Coenzyme A Ligase | Nonanoic Acid + ATP + CoA + 4.43291 prot_Q8R1K7 -> Nonanoyl Coenzyme A + AMP + Diphosphate | cytoplasm | - | Acsm2 | -
Butyrate Coenzyme A Ligase | Nonanoic Acid + ATP + CoA + 4.00124 prot_Q91VA0 -> Nonanoyl Coenzyme A + AMP + Diphosphate | cytoplasm | - | Acsm1 | -
Butyrate Coenzyme A Ligase | Nonanoic Acid + ATP + CoA + 0.0235577 prot_A0A140LI83 -> Nonanoyl Coenzyme A + AMP + Diphosphate | cytoplasm | - | Acsm5 | -
Butyrate Coenzyme A Ligase | Nonanoic Acid + ATP + CoA + 4.04245 prot_Q80W40 -> Nonanoyl Coenzyme A + AMP + Diphosphate | cytoplasm | - | Acsm4 | -
Butyrate Coenzyme A Ligase | ATP + CoA + Decanoate (N-C10:0) + 4.05456 prot_Q3UNX5 -> AMP + Decanoyl Coenzyme A (N-C10:0 Coenzyme A) + Diphosphate | cytoplasm | - | Acsm3 | -
Butyrate Coenzyme A Ligase | ATP + CoA + Decanoate (N-C10:0) + 4.43291 prot_Q8R1K7 -> AMP + Decanoyl Coenzyme A (N-C10:0 Coenzyme A) + Diphosphate | cytoplasm | - | Acsm2 | -
Butyrate Coenzyme A Ligase | ATP + CoA + Decanoate (N-C10:0) + 4.00124 prot_Q91VA0 -> AMP + Decanoyl Coenzyme A (N-C10:0 Coenzyme A) + Diphosphate | cytoplasm | - | Acsm1 | -
Butyrate Coenzyme A Ligase | ATP + CoA + Decanoate (N-C10:0) + 0.0235577 prot_A0A140LI83 -> AMP + Decanoyl Coenzyme A (N-C10:0 Coenzyme A) + Diphosphate | cytoplasm | - | Acsm5 | -
Butyrate Coenzyme A Ligase | ATP + CoA + Decanoate (N-C10:0) + 4.04245 prot_Q80W40 -> AMP + Decanoyl Coenzyme A (N-C10:0 Coenzyme A) + Diphosphate | cytoplasm | - | Acsm4 | -
Butyrate Coenzyme A Ligase | Undecylic Acid + ATP + CoA + 4.05456 prot_Q3UNX5 -> Undecanoyl Coenzyme A + AMP + Diphosphate | cytoplasm | - | Acsm3 | -
Butyrate Coenzyme A Ligase | Undecylic Acid + ATP + CoA + 4.43291 prot_Q8R1K7 -> Undecanoyl Coenzyme A + AMP + Diphosphate | cytoplasm | - | Acsm2 | -
Butyrate Coenzyme A Ligase | Undecylic Acid + ATP + CoA + 4.00124 prot_Q91VA0 -> Undecanoyl Coenzyme A + AMP + Diphosphate | cytoplasm | - | Acsm1 | -
Butyrate Coenzyme A Ligase | Undecylic Acid + ATP + CoA + 0.0235577 prot_A0A140LI83 -> Undecanoyl Coenzyme A + AMP + Diphosphate | cytoplasm | - | Acsm5 | -
Butyrate Coenzyme A Ligase | Undecylic Acid + ATP + CoA + 4.04245 prot_Q80W40 -> Undecanoyl Coenzyme A + AMP + Diphosphate | cytoplasm | - | Acsm4 | -
Long-Chain-Fatty-Acid Coenzyme A Ligase | ATP + CoA + Dodecanoic Acid + 1.50764 prot_Q9QUJ7 -> AMP + Lauroyl Coenzyme A + Diphosphate | cytoplasm | - | Acsl4 | -
Long-Chain-Fatty-Acid Coenzyme A Ligase | ATP + CoA + Dodecanoic Acid + 386.645 prot_D3YZ56 -> AMP + Lauroyl Coenzyme A + Diphosphate | cytoplasm | - | Acsbg1 | -
Long-Chain-Fatty-Acid Coenzyme A Ligase | ATP + CoA + Dodecanoic Acid + 14.3669 prot_D3Z4I4 -> AMP + Lauroyl Coenzyme A + Diphosphate | cytoplasm | - | Acsl3 | -
Long-Chain-Fatty-Acid Coenzyme A Ligase | ATP + CoA + Dodecanoic Acid + 13.8719 prot_Q2XU92 -> AMP + Lauroyl Coenzyme A + Diphosphate | cytoplasm | - | Acsbg2 | -
Long-Chain-Fatty-Acid Coenzyme A Ligase | ATP + CoA + Dodecanoic Acid + 5.5421 prot_O35488 -> AMP + Lauroyl Coenzyme A + Diphosphate | cytoplasm | - | Slc27a2 | -
Long-Chain-Fatty-Acid Coenzyme A Ligase | ATP + CoA + Dodecanoic Acid + 0.00151309 prot_A0A1B0GRS8 -> AMP + Lauroyl Coenzyme A + Diphosphate | cytoplasm | - | Acsl1 | -
Long-Chain-Fatty-Acid Coenzyme A Ligase | ATP + CoA + Dodecanoic Acid + 9.34967 prot_B1ARG5 -> AMP + Lauroyl Coenzyme A + Diphosphate | cytoplasm | - | Acsl6 | -
Long-Chain-Fatty-Acid Coenzyme A Ligase | ATP + CoA + Dodecanoic Acid + 2457.99 prot_A0A286YCF3 -> AMP + Lauroyl Coenzyme A + Diphosphate | cytoplasm | - | Acsl5 | -
Long-Chain-Fatty-Acid Coenzyme A Ligase | Tridecanoic Acid + ATP + CoA + 1.50764 prot_Q9QUJ7 -> Tridecanoyl Coenzyme A + AMP + Diphosphate | cytoplasm | - | Acsl4 | -
Long-Chain-Fatty-Acid Coenzyme A Ligase | Tridecanoic Acid + ATP + CoA + 386.645 prot_D3YZ56 -> Tridecanoyl Coenzyme A + AMP + Diphosphate | cytoplasm | - | Acsbg1 | -
Long-Chain-Fatty-Acid Coenzyme A Ligase | Tridecanoic Acid + ATP + CoA + 14.3669 prot_D3Z4I4 -> Tridecanoyl Coenzyme A + AMP + Diphosphate | cytoplasm | - | Acsl3 | -
Long-Chain-Fatty-Acid Coenzyme A Ligase | Tridecanoic Acid + ATP + CoA + 13.64 prot_Q2XU92 -> Tridecanoyl Coenzyme A + AMP + Diphosphate | cytoplasm | - | Acsbg2 | -
Long-Chain-Fatty-Acid Coenzyme A Ligase | Tridecanoic Acid + ATP + CoA + 5.5421 prot_O35488 -> Tridecanoyl Coenzyme A + AMP + Diphosphate | cytoplasm | - | Slc27a2 | -
Long-Chain-Fatty-Acid Coenzyme A Ligase | Tridecanoic Acid + ATP + CoA + 0.00151309 prot_A0A1B0GRS8 -> Tridecanoyl Coenzyme A + AMP + Diphosphate | cytoplasm | - | Acsl1 | -
Long-Chain-Fatty-Acid Coenzyme A Ligase | Tridecanoic Acid + ATP + CoA + 9.34967 prot_B1ARG5 -> Tridecanoyl Coenzyme A + AMP + Diphosphate | cytoplasm | - | Acsl6 | -
Long-Chain-Fatty-Acid Coenzyme A Ligase | Tridecanoic Acid + ATP + CoA + 2457.99 prot_A0A286YCF3 -> Tridecanoyl Coenzyme A + AMP + Diphosphate | cytoplasm | - | Acsl5 | -
Long-Chain-Fatty-Acid Coenzyme A Ligase | ATP + CoA + 1.50764 prot_Q9QUJ7 + 9E-Tetradecenoic Acid (N-C14:1) -> 9E-Tetradecenoyl Coenzyme A + AMP + Diphosphate | cytoplasm | - | Acsl4 | -
Long-Chain-Fatty-Acid Coenzyme A Ligase | ATP + CoA + 386.645 prot_D3YZ56 + 9E-Tetradecenoic Acid (N-C14:1) -> 9E-Tetradecenoyl Coenzyme A + AMP + Diphosphate | cytoplasm | - | Acsbg1 | -
Long-Chain-Fatty-Acid Coenzyme A Ligase | ATP + CoA + 14.3669 prot_D3Z4I4 + 9E-Tetradecenoic Acid (N-C14:1) -> 9E-Tetradecenoyl Coenzyme A + AMP + Diphosphate | cytoplasm | - | Acsl3 | -
Long-Chain-Fatty-Acid Coenzyme A Ligase | ATP + CoA + 18.044 prot_Q2XU92 + 9E-Tetradecenoic Acid (N-C14:1) -> 9E-Tetradecenoyl Coenzyme A + AMP + Diphosphate | cytoplasm | - | Acsbg2 | -
Long-Chain-Fatty-Acid Coenzyme A Ligase | ATP + CoA + 5.5421 prot_O35488 + 9E-Tetradecenoic Acid (N-C14:1) -> 9E-Tetradecenoyl Coenzyme A + AMP + Diphosphate | cytoplasm | - | Slc27a2 | -
Long-Chain-Fatty-Acid Coenzyme A Ligase | ATP + CoA + 0.00151309 prot_A0A1B0GRS8 + 9E-Tetradecenoic Acid (N-C14:1) -> 9E-Tetradecenoyl Coenzyme A + AMP + Diphosphate | cytoplasm | - | Acsl1 | -
Long-Chain-Fatty-Acid Coenzyme A Ligase | ATP + CoA + 9.34967 prot_B1ARG5 + 9E-Tetradecenoic Acid (N-C14:1) -> 9E-Tetradecenoyl Coenzyme A + AMP + Diphosphate | cytoplasm | - | Acsl6 | -
Long-Chain-Fatty-Acid Coenzyme A Ligase | ATP + CoA + 2457.99 prot_A0A286YCF3 + 9E-Tetradecenoic Acid (N-C14:1) -> 9E-Tetradecenoyl Coenzyme A + AMP + Diphosphate | cytoplasm | - | Acsl5 | -
Long-Chain-Fatty-Acid Coenzyme A Ligase | 7Z-Tetradecenoic Acid + ATP + CoA + 1.50764 prot_Q9QUJ7 -> Cis-Myrist-7-Enoyl Coenzyme A + AMP + Diphosphate | cytoplasm | - | Acsl4 | -
Long-Chain-Fatty-Acid Coenzyme A Ligase | 7Z-Tetradecenoic Acid + ATP + CoA + 386.645 prot_D3YZ56 -> Cis-Myrist-7-Enoyl Coenzyme A + AMP + Diphosphate | cytoplasm | - | Acsbg1 | -
Long-Chain-Fatty-Acid Coenzyme A Ligase | 7Z-Tetradecenoic Acid + ATP + CoA + 14.3669 prot_D3Z4I4 -> Cis-Myrist-7-Enoyl Coenzyme A + AMP + Diphosphate | cytoplasm | - | Acsl3 | -
Long-Chain-Fatty-Acid Coenzyme A Ligase | 7Z-Tetradecenoic Acid + ATP + CoA + 8.98588 prot_Q2XU92 -> Cis-Myrist-7-Enoyl Coenzyme A + AMP + Diphosphate | cytoplasm | - | Acsbg2 | -
Long-Chain-Fatty-Acid Coenzyme A Ligase | 7Z-Tetradecenoic Acid + ATP + CoA + 5.5421 prot_O35488 -> Cis-Myrist-7-Enoyl Coenzyme A + AMP + Diphosphate | cytoplasm | - | Slc27a2 | -
Long-Chain-Fatty-Acid Coenzyme A Ligase | 7Z-Tetradecenoic Acid + ATP + CoA + 0.00151309 prot_A0A1B0GRS8 -> Cis-Myrist-7-Enoyl Coenzyme A + AMP + Diphosphate | cytoplasm | - | Acsl1 | -
Long-Chain-Fatty-Acid Coenzyme A Ligase | 7Z-Tetradecenoic Acid + ATP + CoA + 9.34967 prot_B1ARG5 -> Cis-Myrist-7-Enoyl Coenzyme A + AMP + Diphosphate | cytoplasm | - | Acsl6 | -
Long-Chain-Fatty-Acid Coenzyme A Ligase | 7Z-Tetradecenoic Acid + ATP + CoA + 2457.99 prot_A0A286YCF3 -> Cis-Myrist-7-Enoyl Coenzyme A + AMP + Diphosphate | cytoplasm | - | Acsl5 | -
Long-Chain-Fatty-Acid Coenzyme A Ligase | 5Z-Tetradecenoic Acid + ATP + CoA + 1.50764 prot_Q9QUJ7 -> 5Z-Tetradecenoyl Coenzyme A + AMP + Diphosphate | cytoplasm | - | Acsl4 | -
Long-Chain-Fatty-Acid Coenzyme A Ligase | 5Z-Tetradecenoic Acid + ATP + CoA + 386.645 prot_D3YZ56 -> 5Z-Tetradecenoyl Coenzyme A + AMP + Diphosphate | cytoplasm | - | Acsbg1 | -
Long-Chain-Fatty-Acid Coenzyme A Ligase | 5Z-Tetradecenoic Acid + ATP + CoA + 14.3669 prot_D3Z4I4 -> 5Z-Tetradecenoyl Coenzyme A + AMP + Diphosphate | cytoplasm | - | Acsl3 | -
Long-Chain-Fatty-Acid Coenzyme A Ligase | 5Z-Tetradecenoic Acid + ATP + CoA + 8.90564 prot_Q2XU92 -> 5Z-Tetradecenoyl Coenzyme A + AMP + Diphosphate | cytoplasm | - | Acsbg2 | -
Long-Chain-Fatty-Acid Coenzyme A Ligase | 5Z-Tetradecenoic Acid + ATP + CoA + 5.5421 prot_O35488 -> 5Z-Tetradecenoyl Coenzyme A + AMP + Diphosphate | cytoplasm | - | Slc27a2 | -
Long-Chain-Fatty-Acid Coenzyme A Ligase | 5Z-Tetradecenoic Acid + ATP + CoA + 0.00151309 prot_A0A1B0GRS8 -> 5Z-Tetradecenoyl Coenzyme A + AMP + Diphosphate | cytoplasm | - | Acsl1 | -
Long-Chain-Fatty-Acid Coenzyme A Ligase | 5Z-Tetradecenoic Acid + ATP + CoA + 9.34967 prot_B1ARG5 -> 5Z-Tetradecenoyl Coenzyme A + AMP + Diphosphate | cytoplasm | - | Acsl6 | -
Long-Chain-Fatty-Acid Coenzyme A Ligase | 5Z-Tetradecenoic Acid + ATP + CoA + 2457.99 prot_A0A286YCF3 -> 5Z-Tetradecenoyl Coenzyme A + AMP + Diphosphate | cytoplasm | - | Acsl5 | -
Long-Chain-Fatty-Acid Coenzyme A Ligase | 7Z-Hexadecenoic Acid + ATP + CoA + 1.50764 prot_Q9QUJ7 -> 7Z-Hexadecenoyl Coenzyme A + AMP + Diphosphate | cytoplasm | - | Acsl4 | -
Long-Chain-Fatty-Acid Coenzyme A Ligase | 7Z-Hexadecenoic Acid + ATP + CoA + 386.645 prot_D3YZ56 -> 7Z-Hexadecenoyl Coenzyme A + AMP + Diphosphate | cytoplasm | - | Acsbg1 | -
Long-Chain-Fatty-Acid Coenzyme A Ligase | 7Z-Hexadecenoic Acid + ATP + CoA + 14.3669 prot_D3Z4I4 -> 7Z-Hexadecenoyl Coenzyme A + AMP + Diphosphate | cytoplasm | - | Acsl3 | -
Long-Chain-Fatty-Acid Coenzyme A Ligase | 7Z-Hexadecenoic Acid + ATP + CoA + 8.96209 prot_Q2XU92 -> 7Z-Hexadecenoyl Coenzyme A + AMP + Diphosphate | cytoplasm | - | Acsbg2 | -
Long-Chain-Fatty-Acid Coenzyme A Ligase | 7Z-Hexadecenoic Acid + ATP + CoA + 5.5421 prot_O35488 -> 7Z-Hexadecenoyl Coenzyme A + AMP + Diphosphate | cytoplasm | - | Slc27a2 | -
Long-Chain-Fatty-Acid Coenzyme A Ligase | 7Z-Hexadecenoic Acid + ATP + CoA + 0.00151309 prot_A0A1B0GRS8 -> 7Z-Hexadecenoyl Coenzyme A + AMP + Diphosphate | cytoplasm | - | Acsl1 | -
Long-Chain-Fatty-Acid Coenzyme A Ligase | 7Z-Hexadecenoic Acid + ATP + CoA + 9.34967 prot_B1ARG5 -> 7Z-Hexadecenoyl Coenzyme A + AMP + Diphosphate | cytoplasm | - | Acsl6 | -
Long-Chain-Fatty-Acid Coenzyme A Ligase | 7Z-Hexadecenoic Acid + ATP + CoA + 2457.99 prot_A0A286YCF3 -> 7Z-Hexadecenoyl Coenzyme A + AMP + Diphosphate | cytoplasm | - | Acsl5 | -
Long-Chain-Fatty-Acid Coenzyme A Ligase | 10Z-Heptadecenoic Acid + ATP + CoA + 1.50764 prot_Q9QUJ7 -> 10Z-Heptadecenoyl Coenzyme A + AMP + Diphosphate | cytoplasm | - | Acsl4 | -
Long-Chain-Fatty-Acid Coenzyme A Ligase | 10Z-Heptadecenoic Acid + ATP + CoA + 386.645 prot_D3YZ56 -> 10Z-Heptadecenoyl Coenzyme A + AMP + Diphosphate | cytoplasm | - | Acsbg1 | -
Long-Chain-Fatty-Acid Coenzyme A Ligase | 10Z-Heptadecenoic Acid + ATP + CoA + 14.3669 prot_D3Z4I4 -> 10Z-Heptadecenoyl Coenzyme A + AMP + Diphosphate | cytoplasm | - | Acsl3 | -
Long-Chain-Fatty-Acid Coenzyme A Ligase | 10Z-Heptadecenoic Acid + ATP + CoA + 8.97924 prot_Q2XU92 -> 10Z-Heptadecenoyl Coenzyme A + AMP + Diphosphate | cytoplasm | - | Acsbg2 | -
Long-Chain-Fatty-Acid Coenzyme A Ligase | 10Z-Heptadecenoic Acid + ATP + CoA + 5.5421 prot_O35488 -> 10Z-Heptadecenoyl Coenzyme A + AMP + Diphosphate | cytoplasm | - | Slc27a2 | -

Subsystem: Fatty acid synthesis